Bile acid metabolism in Clostridioides difficile M120
Subsystem of AGORA2 Clostridioides difficile M120, a genome-scale metabolic model of Clostridioides difficile M120, version 2.01. It holds 4 reactions and 29 genes.

1. NAD(H)-dependent 3-alpha-hydroxysteroid reductase, cholate 7-alpha/beta dehydroxylation pathway (BAIZ1)
   3-dehydro-Deoxycholate + proton + Nicotinamide adenine dinucleotide - reduced ⇌ deoxycholic acid + Nicotinamide adenine dinucleotide  (cytosol)
   Genes: 699035.5.3334.peg

2. NAD(H)-dependent 3-alpha-hydroxysteroid reductase , chenodeoxycholate & ursodeoxycholate 7-alpha/beta dehydroxylation pathway (BAIZ2)
   3-dehydro-Lithocholate + proton + Nicotinamide adenine dinucleotide - reduced ⇌ lithocholate + Nicotinamide adenine dinucleotide  (cytosol)
   Genes: 699035.5.3334.peg

3. Glycodeoxycholate hydrolysis by bile salt hydrolase (EC 3.5.1.24) (GDCABSHe)
   Glycodeoxycholic Acid + Water → deoxycholic acid + Glycine + proton  (extracellular space)
   Genes: CDIFFM120_RS15035 or CDIFFM120_RS12485 or CDIFFM120_RS07250 or CDIFFM120_RS16845 or CDIFFM120_RS15080 or CDIFFM120_RS14905 or CDIFFM120_RS12995 or CDIFFM120_RS15075 or CDIFFM120_RS15090 or CDIFFM120_RS11930 or CDIFFM120_RS10165 or CDIFFM120_RS05830 or WP_003415961.1 or CDIFFM120_RS05910 or CDIFFM120_RS15060 or CDIFFM120_RS15020 or CDIFFM120_RS15050 or CDIFFM120_RS05855 or CDIFFM120_RS01010 or WP_041160400.1 or WP_003424618.1 or WP_076631600.1 or WP_003422886.1 or CDIFFM120_RS14510 or CDIFFM120_RS11945 or CDIFFM120_RS14780 or CDIFFM120_RS04910 or WP_003418444.1

4. Taurodeoxycholate hydrolysis by bile salt hydrolase (EC 3.5.1.24) (TDCABSHe)
   Water + Taurodeoxycholic acid → deoxycholic acid + Taurine  (extracellular space)
   Genes: CDIFFM120_RS11945 or CDIFFM120_RS14510 or WP_003422886.1 or WP_076631600.1 or WP_003418444.1 or CDIFFM120_RS14780 or CDIFFM120_RS04910 or CDIFFM120_RS05855 or CDIFFM120_RS15050 or CDIFFM120_RS15060 or CDIFFM120_RS15020 or CDIFFM120_RS05910 or WP_003424618.1 or CDIFFM120_RS01010 or WP_041160400.1 or CDIFFM120_RS11930 or CDIFFM120_RS15090 or WP_003415961.1 or CDIFFM120_RS05830 or CDIFFM120_RS10165 or CDIFFM120_RS07250 or CDIFFM120_RS12485 or CDIFFM120_RS15035 or CDIFFM120_RS12995 or CDIFFM120_RS15075 or CDIFFM120_RS14905 or CDIFFM120_RS16845 or CDIFFM120_RS15080